Organism: Homo sapiens
Category: Metabolic

## Summary
A triglyceride (TG, triacylglycerol, TAG, or triacylglyceride) is an ester derived from glycerol and three fatty acids. Triglycerides are the main constituents of body fat in humans and other animals, as well as vegetable fat. They are also present in the blood to enable the bidirectional transference of adipose fat and blood glucose from the liver, and are a major component of human skin oils. (Wikipedia) De novo biosynthesis of triglycerides is also known as the phosphatidic acid pathway, and it is mainly associated with the liver and adipose tissue. All membrane-localized enzymes are coloured dark green in the image. First, dihydroxyacetone phosphate (or glycerone phosphate) from glycolysis is used by the cytosolic enzyme glycerol-3-phosphate dehydrogenase [NAD(+)] to synthesize sn-glycerol 3-phosphate. Second, the mitochondrial outer membrane enzyme glycerol-3-phosphate acyltransferase esterifies an acyl-group to the sn-1 position of sn-glycerol 3-phosphate to form 1-acyl-sn-glycerol 3-phosphate (lysophosphatidic acid or LPA). The next three steps are localized to the endoplasmic reticulum membrane. The enzyme 1-acyl-sn-glycerol-3-phosphate acyltransferase converts LPA into phosphatidic acid (1,2-diacyl-sn-glycerol 3-phosphate) by esterifying an acyl-group to the sn-2 position of the glycerol backbone. Next, magnesium-dependent phosphatidate phosphatase catalyzes the conversion of phosphatidic acid into diacylglycerol. Last, the enzyme diacylglycerol O-acyltransferase synthesizes triacylglycerol from diacylglycerol and a fatty acyl-CoA.

## Reactions and transport
1. NADH + Dihydroxyacetone phosphate + Hydrogen Ion => NAD + Glycerol 3-phosphate; catalysed by Glycerol-3-phosphate dehydrogenase [NAD(+)], cytoplasmic (GPD1)
2. Tetradecanoyl-CoA + Glycerol 3-phosphate => Coenzyme A + LPA(14:0/0:0); catalysed by Glycerol-3-phosphate acyltransferase 1, mitochondrial (GPAM)
3. Docosahexaenoyl-CoA + LPA(14:0/0:0) => Coenzyme A + PA(14:0/22:6(4Z,7Z,10Z,13Z,16Z,19Z)); catalysed by 1-acyl-sn-glycerol-3-phosphate acyltransferase alpha (AGPAT1)
4. Water + PA(14:0/22:6(4Z,7Z,10Z,13Z,16Z,19Z)) => DG(14:0/22:6(4Z,7Z,10Z,13Z,16Z,19Z)/0:0) + Phosphate; catalysed by Phosphatidate phosphatase LPIN1 (LPIN1)
5. Dihomo-gamma-Linolenoyl-CoA + DG(14:0/22:6(4Z,7Z,10Z,13Z,16Z,19Z)/0:0) => Coenzyme A + TG(14:0/22:6(4Z,7Z,10Z,13Z,16Z,19Z)/20:3(8Z,11Z,14Z)); catalysed by Diacylglycerol O-acyltransferase 1 (DGAT1)

## Linked pathways
Glycolysis via Dihydroxyacetone phosphate

## Proteins
Glycerol-3-phosphate acyltransferase 1, mitochondrial (GPAM, Q9HCL2); Glycerol-3-phosphate dehydrogenase [NAD(+)], cytoplasmic (GPD1, P21695); 1-acyl-sn-glycerol-3-phosphate acyltransferase alpha (AGPAT1, Q99943); Diacylglycerol O-acyltransferase 1 (DGAT1, O75907); Phosphatidate phosphatase LPIN1 (LPIN1, Q14693)

## Metabolites
Coenzyme A; DG(14:0/22:6(4Z,7Z,10Z,13Z,16Z,19Z)/0:0); Dihomo-gamma-Linolenoyl-CoA; Dihydroxyacetone phosphate; Docosahexaenoyl-CoA; Glycerol 3-phosphate; Hydrogen Ion; LPA(14:0/0:0); NAD; NADH; PA(14:0/22:6(4Z,7Z,10Z,13Z,16Z,19Z)); Phosphate; TG(14:0/22:6(4Z,7Z,10Z,13Z,16Z,19Z)/20:3(8Z,11Z,14Z)); Tetradecanoyl-CoA; Water

## References
PMID 18238778, PMID 21873652, PMID 16214399, PMID 8944226, PMID 24549054, PMID 7772607, PMID 14702039, PMID 17974005

Pathway: De Novo Triacylglycerol Biosynthesis TG(14:0/22:6(4Z,7Z,10Z,13Z,16Z,19Z)/20:3(8Z,11Z,14Z)) (SMP0032518, PW033418)